One subsystem of mcadre_results (LewisLabUCSD/iCHO3K), a genome-scale metabolic model of Homo sapiens: 4 reactions and 4 genes.

1. FAD diphosphatase, EC 3.6.1.18, 3.6.1.9
   FAD + H2O → AMP + FMN + 2 H+  (cytosol)
   Genes: ENPP1

2. acid phosphatase (FMN), EC 3.1.3.102, 3.1.3.2
   FMN + H2O → Phosphate + Riboflavin  (cytosol)
   Genes: (ACP1) or (ACP1) or (ACP1)

3. riboflavin kinase, EC 2.7.1.26
   ATP + Riboflavin → ADP + FMN + H+  (cytosol)
   Genes: RFK

4. FMN adenylyltransferase, EC 2.7.7.2
   ATP + FMN + H+ → FAD + Diphosphate  (cytosol)
   Genes: (FLAD1) or (FLAD1)

Subsystem: Riboflavin Metabolism